One subsystem of KBase model GCF_000023445.1, a genome-scale metabolic model of Maridesulfovibrio salexigens DSM 2638: 3 reactions and 5 genes.
The model file names no subsystems; reactions are grouped by the subsystem or pathway that their identifiers have in BiGG, VMH, KEGG or MetaCyc, so a group may be only a fragment of its pathway.

reaction | equation | compartment | EC | gene rule | PMID
H2Ot5 | H2O [cytosol] => H2O [extracellular space] | several | - | - | -
GLUt2 | L-Glutamate [extracellular space] + H+ [extracellular space] <=> L-Glutamate [cytosol] + H+ [cytosol] | several | - | DESAL_RS14755 and DESAL_RS07005 | -
L-lysine transport out via proton antiport reversible | L-Lysine [cytosol] + H+ [extracellular space] <=> L-Lysine [extracellular space] + H+ [cytosol] | several | - | DESAL_RS10370 and DESAL_RS12800 and DESAL_RS19075 | -

Genes: DESAL_RS14755, DESAL_RS07005, DESAL_RS10370, DESAL_RS12800, DESAL_RS19075

Subsystem: Transport, Vacuolar